AGORA 1.03 Staphylococcus arlettae CVD059: Glycolysis/gluconeogenesis
Organism: Staphylococcus arlettae CVD059
36 reactions and 43 genes.

reaction | equation | compartment | EC | gene rule | PMID
6-phospho-beta-glucosidase | Water + Salicin 6-phosphate -> 2-(Hydroxymethyl)phenol + D-Glucose 6-phosphate | cytosol | 3.2.1.86 | g.25560.CDS.1122 | -
alpha-D-Glucose 6-phosphate ketol-isomerase | D-Glucose 6-phosphate <-> beta-D-glucose 6-phosphate | cytosol | 5.1.3.15, 5.3.1.9 | g.25560.CDS.381 | -
beta-D-Glucose 6-phosphate ketol-isomerase | beta-D-glucose 6-phosphate <-> D-Fructose 6-phosphate | cytosol | 5.3.1.9 | g.25560.CDS.381 | -
Phosphofructokinase | ATP + D-Fructose 6-phosphate -> ADP + D-Fructose 1,6-bisphosphate + proton | cytosol | 2.7.1.11 | 1212545.3.peg.1496 | -
Fructose-Bisphosphate Aldolase | D-Fructose 1,6-bisphosphate <-> Dihydroxyacetone phosphate + Glyceraldehyde 3-phosphate | cytosol | 4.1.2.13 | 1212545.3.peg.1116 or 1212545.3.peg.1219 or 1212545.3.peg.1584 | -
Triose-Phosphate Isomerase | Dihydroxyacetone phosphate <-> Glyceraldehyde 3-phosphate | cytosol | 5.3.1.1 | 1212545.3.peg.1786 | -
Glyceraldehyde-3-Phosphate Dehydrogenase | Glyceraldehyde 3-phosphate + Nicotinamide adenine dinucleotide + hydrogenphosphate <-> 3-Phospho-D-glyceroyl phosphate + proton + Nicotinamide adenine dinucleotide - reduced | cytosol | 1.2.1.12, 1.2.1.59 | 1212545.3.peg.1788 | -
Acylphosphatase | 3-Phospho-D-glyceroyl phosphate + Water -> 3-Phospho-D-glycerate + proton + hydrogenphosphate | cytosol | 3.6.1.7 | g.25560.CDS.2255 | -
Phosphoglycerate Kinase | 3-Phospho-D-glycerate + ATP <-> 3-Phospho-D-glyceroyl phosphate + ADP | cytosol | 2.7.2.3 | 1212545.3.peg.1787 | -
Diphosphoglyceromutase | 3-Phospho-D-glyceroyl phosphate <-> 2,3-bisphosphonato-D-glycerate(5-) + proton | cytosol | 5.4.2.4 | g.25560.CDS.1814 | -
D-Glyceraldehyde-3-phosphate:NADP+ oxidoreductase(phosphorylating) | Glyceraldehyde 3-phosphate + Nicotinamide adenine dinucleotide phosphate + hydrogenphosphate <-> 3-Phospho-D-glyceroyl phosphate + proton + Nicotinamide adenine dinucleotide phosphate - reduced | cytosol | - | 1212545.3.peg.1506 | -
Phosphoglycerate Mutase | D-Glycerate 2-phosphate <-> 3-Phospho-D-glycerate | cytosol | 5.4.2.1, 5.4.2.11, 5.4.2.12 | 1212545.3.peg.1305 or 1212545.3.peg.1785 | -
Fructose-Bisphosphatase | D-Fructose 1,6-bisphosphate + Water -> D-Fructose 6-phosphate + hydrogenphosphate | cytosol | 3.1.3.11 | 1212545.3.peg.1129 or 1212545.3.peg.1130 | -
Glucose-6-Phosphate Isomerase | D-Glucose 6-phosphate <-> D-Fructose 6-phosphate | cytosol | 5.3.1.9 | 1212545.3.peg.572 | -
Phosphoglucomutase | D-Glucose 1-phosphate <-> D-Glucose 6-phosphate | cytosol | 5.4.2.2, 5.4.2.5, 5.4.2.8 | - | -
Salicin 6 phosphate glucohydrolase | Water + Salicin 6-phosphate -> 2-(Hydroxymethyl)phenol + beta-D-glucose 6-phosphate | cytosol | - | g.25560.CDS.1122 or g.25560.CDS.1122 | -
Arbutin 6-phosphate glucohydrolase | Arbutin 6-phosphate + Water -> D-Glucose 6-phosphate + Hydroquinone | cytosol | 3.2.1.86 | g.25560.CDS.1122 | -
Arbutin 6-phosphate glucohydrolase | Arbutin 6-phosphate + Water -> beta-D-glucose 6-phosphate + Hydroquinone | cytosol | - | g.25560.CDS.1122 or g.25560.CDS.1122 | -
alcohol dehydrogenase (ethanol) | ethanol + Nicotinamide adenine dinucleotide <-> acetaldehyde + proton + Nicotinamide adenine dinucleotide - reduced | cytosol | 1.1.1.1, 1.1.1.71 | (g.25560.CDS.267 or g.25560.CDS.237) or (g.25560.CDS.267 or g.25560.CDS.237) | -
Aldehyde Dehydrogenase (Acetaldehyde, NAD) | acetaldehyde + Water + Nicotinamide adenine dinucleotide -> acetate + 2 proton + Nicotinamide adenine dinucleotide - reduced | cytosol | 1.2.1.3, 1.2.1.5 | g.25560.CDS.1442 or g.25560.CDS.285 or g.25560.CDS.874 or g.25560.CDS.653 | -
Acetyl Coenzyme A Synthetase | acetate + ATP + Coenzyme A -> Acetyl-CoA + AMP + Diphosphate | cytosol | 6.2.1.1 | g.25560.CDS.1464 | -
pyruvate dehydrogenase (dihydrolipoamide) reversible | S-Acetyldihydrolipoamide + Coenzyme A <-> Acetyl-CoA + dihydrolipoamide | cytosol | 2.3.1.12, 2.3.1.168 | g.25560.CDS.2092 | -
pyruvate dehydrogenase (dihydrolipoamide dehydrogenase) | dihydrolipoamide + Nicotinamide adenine dinucleotide -> proton + lipoamide + Nicotinamide adenine dinucleotide - reduced | cytosol | - | g.25560.CDS.604 or g.25560.CDS.2435 or g.25560.CDS.945 | -
pyruvate dehydrogenase (lipoamide) | proton + lipoamide + pyruvate -> S-Acetyldihydrolipoamide + carbon dioxide | cytosol | 1.2.4.1 | - | -
Thiamin diphosphate carboxylase | acetaldehyde + Thiamine diphosphate <-> Hydroxy ethyl Thiamin diphosphate | cytosol | - | g.25560.CDS.919 or g.25560.CDS.919 | -
6-phospho-beta-glucosidase | 6-Phospho-beta-D-glucosyl-(1,4)-D-glucose + Water -> D-Glucose 6-phosphate + D-glucose | cytosol | - | g.25560.CDS.1122 or g.25560.CDS.1122 | -
aldose 1-epimerase (glucose), reversible | beta D-glucose <-> D-glucose | cytosol | - | g.25560.CDS.1162 | -
Hexokinase (D-Glucose:ATP) | ATP + D-glucose -> ADP + D-Glucose 6-phosphate + proton | cytosol | 2.7.1.1, 2.7.1.2 | 1212545.3.peg.1005 | -
Enolase | D-Glycerate 2-phosphate <-> Water + Phosphoenolpyruvate | cytosol | 4.2.1.11 | 1212545.3.peg.1784 | -
Pyruvate Kinase | ADP + proton + Phosphoenolpyruvate -> ATP + pyruvate | cytosol | 2.7.1.40 | g.25560.CDS.1048 | -
L-Lactate Dehydrogenase | (S)-lactate + Nicotinamide adenine dinucleotide <-> proton + Nicotinamide adenine dinucleotide - reduced + pyruvate | cytosol | 1.1.1.27 | g.25560.CDS.1529 or g.25560.CDS.1529 | -
Pyruvate,phosphate dikinase. | ATP + hydrogenphosphate + pyruvate -> AMP + proton + Phosphoenolpyruvate + Diphosphate | cytosol | 2.7.9.1 | g.25560.CDS.1709 | -
fructose-1-phosphate kinase | ATP + D-Fructose 1-phosphate -> ADP + D-Fructose 1,6-bisphosphate + proton | cytosol | 2.7.1.56 | 1212545.3.peg.125 | -
ATPD-glucose 6-phosphotransferase | ATP + beta D-glucose -> ADP + beta-D-glucose 6-phosphate + proton | cytosol | - | g.25560.CDS.1781 | -
Phosphoenolpyruvate Carboxykinase (GTP) | GTP + Oxaloacetate -> carbon dioxide + GDP + Phosphoenolpyruvate | cytosol | - | g.25560.CDS.2204 | -
Phosphofructokinase | ATP + D-Tagatose 6-phosphate -> ADP + proton + D-Tagatose 1,6-biphosphate | cytosol | 2.7.1.11, 2.7.1.144, 2.7.1.56 | (g.25560.CDS.361 and unknown gene) or g.25560.CDS.1199 or (g.25560.CDS.270 or g.25560.CDS.190) or g.25560.CDS.926 | -